AGORA2 Staphylococcus epidermidis NIHLM088: Inositol phosphate metabolism
Organism: Staphylococcus epidermidis NIHLM088
6 reactions and 5 genes.

1. ATP:1D-Myo-Inositol-1, 3, 4, 6-Tetrakisphosphate 5-Phosphotransferase, EC 2.7.1.140
   ATP + myo-inositol 1,3,4,6-tetrakisphosphate(8-) → ADP + H+ + myo-inositol 1,3,4,5,6-pentakisphosphate(10-)  (cytosol)
   Genes: WP_001829786.1 or HMPREF9994_RS02935

2. myo-Inositol-hexakisphosphate 6-phosphohydrolase
   H2O + myo-inositol hexakisphosphate(12-) ⇌ myo-inositol 1,3,4,5,6-pentakisphosphate(10-) + phosphate  (cytosol)
   Genes: HMPREF9994_RS01995

3. Myo-Inositol 1-Phosphatase, EC 3.1.3.25
   H2O + 1D-myo-inositol 1-phosphate(2-) → myo-inositol + phosphate  (cytosol)
   Genes: HMPREF9994_RS10695

4. Myo-Inositol 3-Phosphatase, EC 3.1.3.25
   H2O + 1D-myo-inositol 3-phosphate(2-) → myo-inositol + phosphate  (cytosol)
   Genes: HMPREF9994_RS10695

5. Myo-Inositol 4-Phosphatase, EC 3.1.3.25
   H2O + 1D-myo-inositol 4-phosphate(2-) → myo-inositol + phosphate  (cytosol)
   Genes: HMPREF9994_RS10695

6. ATP:1-phosphatidyl-1D-myo-inositol-4-phosphate 5-phosphotransferase
   ATP + 1-phosphatidyl-1D-myo-inositol 4-phosphate(3-) ⇌ ADP + H+ + phosphatidylinositol 4,5-bisphosphate  (cytosol)
   Genes: EQW00_RS06565 [WP_002440040.1]

Genes: WP_001829786.1, HMPREF9994_RS02935, HMPREF9994_RS10695, HMPREF9994_RS01995, EQW00_RS06565